One subsystem of blankName (saracardoso/Metabolic_Models), a genome-scale metabolic model of Homo sapiens: 10 reactions and 100 genes.

1. MAR03975, EC 3.6.1.1
   H2O + PPi -> H+ + 2 Pi  (endoplasmic reticulum)
   Genes: LHPP or PPA2 or PRUNE1 or PPA1
   Evidence: PMID 10542310, 16300924

2. MAR03977, EC 3.6.1.1
   H2O + PPi -> H+ + 2 Pi  (cytosol)
   Genes: LHPP or PPA2 or PRUNE1 or PPA1
   Evidence: PMID 10542310, 16300924

3. MAR03979, EC 3.6.1.1
   H2O + PPi -> H+ + 2 Pi  (peroxisome)
   Genes: LHPP or PPA2 or PRUNE1 or PPA1
   Evidence: PMID 10542310, 16300924 Closed in the default model.

4. MAR06911, EC 1.5.5.1
   FADH2 + ubiquinone -> FAD + ubiquinol  (mitochondria)
   Genes: ETFB or ETFA or SDHC or ETFDH Closed in the default model.

5. MAR06912, EC 3.6.1.1
   H2O + PPi -> H+ + 2 Pi  (mitochondria)
   Genes: LHPP or PPA2 or PRUNE1 or PPA1
   Evidence: PMID 10542310, 16300924

6. MAR06916, EC 3.6.1.3, 3.6.1.5, 3.6.3.1, 3.6.3.10, 3.6.3.14, 3.6.3.8, 3.6.3.9, 3.6.4.3, 3.6.4.4, 3.6.4.6, 3.6.4.12, 3.6.4.13
   ADP [mitochondria] + Pi [mitochondria] + 3 H+ [inner mitochondria] -> ATP [mitochondria] + 2 H+ [mitochondria] + H2O [mitochondria]
   Genes: ATP5F1D and ATP5F1B and ATP5PB and ATP5F1E and ATP5MC2 and ATP5F1A and ATP5MC3 and ATP5PF and ATP5MJ and ATP5MC1 and ATP5F1C and ATP5MG and ATP5PD and ATP5ME and ATP5MK and MT-ATP6 and MT-ATP8 and ATP5MF and ATP5PO
   Evidence: PMID 2687158

7. MAR06921, EC 1.6.5.3
   5 H+ [mitochondria] + NADH [mitochondria] + ubiquinone [mitochondria] -> NAD+ [mitochondria] + ubiquinol [mitochondria] + 4 H+ [inner mitochondria]
   Genes: NDUFAB1 and NDUFS1 and NDUFB4 and NDUFB2 and NDUFB7 and NDUFC1 and NDUFS8 and NDUFS7 and NDUFB3 and NDUFA8 and NDUFA1 and NDUFA5 and NDUFA10 and NDUFA2 and NDUFB5 and NDUFA9 and NDUFB10 and NDUFS6 and NDUFB11 and NDUFB9 and NDUFC2 and NDUFS2 and NDUFV3 and NDUFS4 and NDUFB6 and NDUFB8 and NDUFV1 and NDUFS5 and NDUFA3 and NDUFA11 and NDUFV2 and NDUFB1 and NDUFA12 and NDUFA6 and NDUFA13 and COXFA4 and MT-ND6 and MT-ND2 and MT-ND5 and MT-ND3 and MT-ND4 and MT-ND1 and MT-ND4L and NDUFS3
   Evidence: PMID 8443209

8. MAR06914, EC 1.9.3.1
   4 ferrocytochrome C [mitochondria] + 8 H+ [mitochondria] + O2 [mitochondria] -> 4 ferricytochrome C [mitochondria] + 2 H2O [mitochondria] + 4 H+ [inner mitochondria]
   Genes: COX6A1 and COX7A2 and COX6B1 and COX7C and COX4I2 and COX4I1 and COX7B and COX5B and COX6A2 and COX6B2 and COX7A1 and COX6C and COX7B2 and COX8A and COX5A and COX8C and MT-CO2 and MT-CO1 and MT-CO3
   Evidence: PMID 3030416 Closed in the default model.

9. MAR06918, EC 1.10.2.2
   2 ferricytochrome C [mitochondria] + 2 H+ [mitochondria] + ubiquinol [mitochondria] -> 2 ferrocytochrome C [mitochondria] + ubiquinone [mitochondria] + 4 H+ [inner mitochondria]
   Genes: UQCRC1 and UQCR11 and UQCRC2 and UQCRB and UQCRQ and UQCRFS1 and UQCRH and CYC1 and UQCR10 and MT-CYB
   Evidence: PMID 459885

10. CYOOm3i
   4 ferrocytochrome C [mitochondria] + 7.92 H+ [mitochondria] + O2 [mitochondria] -> 4 ferricytochrome C [mitochondria] + 1.96 H2O [mitochondria] + 0.02 O2- [mitochondria] + 4 H+ [inner mitochondria]
   Genes: COX6A1 and COX7A2 and COX6B1 and COX7C and COX4I2 and COX4I1 and COX7B and COX5B and COX6A2 and COX6B2 and COX7A1 and COX6C and COX7B2 and COX8A and COX5A and COX8C and MT-CO2 and MT-CO1 and MT-CO3

Genes: LHPP, PPA2, PRUNE1, PPA1, ETFB, ETFA, SDHC, ETFDH, COX6A1, COX7A2, COX6B1, COX7C, COX4I2, COX4I1, COX7B, COX5B, COX6A2, COX6B2, COX7A1, COX6C, COX7B2, COX8A, COX5A, COX8C, MT-CO2, MT-CO1, MT-CO3, ATP5F1D, ATP5F1B, ATP5PB, ATP5F1E, ATP5MC2, ATP5F1A, ATP5MC3, ATP5PF, ATP5MJ, ATP5MC1, ATP5F1C, ATP5MG, ATP5PD, ATP5ME, ATP5MK, MT-ATP6, MT-ATP8, ATP5MF, ATP5PO, UQCRC1, UQCR11, UQCRC2, UQCRB, UQCRQ, UQCRFS1, UQCRH, CYC1, UQCR10, MT-CYB, NDUFAB1, NDUFS1, NDUFB4, NDUFB2, NDUFB7, NDUFC1, NDUFS8, NDUFS7, NDUFB3, NDUFA8, NDUFA1, NDUFA5, NDUFA10, NDUFA2, NDUFB5, NDUFA9, NDUFB10, NDUFS6, NDUFB11, NDUFB9, NDUFC2, NDUFS2, NDUFV3, NDUFS4, NDUFB6, NDUFB8, NDUFV1, NDUFS5, NDUFA3, NDUFA11, NDUFV2, NDUFB1, NDUFA12, NDUFA6, NDUFA13, COXFA4, MT-ND6, MT-ND2, MT-ND5, MT-ND3, MT-ND4, MT-ND1, MT-ND4L, NDUFS3

Subsystem: Oxidative phosphorylation